Cardiolipin Biosynthesis CL(16:1(9Z)/18:2(9Z,12Z)/18:2(9Z,12Z)/22:5(7Z,10Z,13Z,16Z,19Z)) (SMP0093225, PW094246)

Organism: Rattus norvegicus
Category: Metabolic

Description
Cardiolipin (CL) is an important component of the inner mitochondrial membrane where it constitutes about 20% of the total lipid composition. It is essential for the optimal function of numerous enzymes that are involved in mitochondrial energy metabolism (Wikipedia). Cardiolipin biosynthesis occurs mainly in the mitochondria, but there also exists an alternative synthesis route for CDP-diacylglycerol that takes place in the endoplasmic reticulum. This second route may supplement this pathway. All membrane-localized enzymes are coloured dark green in the image. First, dihydroxyacetone phosphate (or glycerone phosphate) from glycolysis is used by the cytosolic enzyme glycerol-3-phosphate dehydrogenase [NAD(+)] to synthesize sn-glycerol 3-phosphate. Second, the mitochondrial outer membrane enzyme glycerol-3-phosphate acyltransferase esterifies an acyl-group to the sn-1 position of sn-glycerol 3-phosphate to form 1-acyl-sn-glycerol 3-phosphate (lysophosphatidic acid or LPA). Third, the enzyme 1-acyl-sn-glycerol-3-phosphate acyltransferase converts LPA into phosphatidic acid (PA or 1,2-diacyl-sn-glycerol 3-phosphate) by esterifying an acyl-group to the sn-2 position of the glycerol backbone. PA is then transferred to the inner mitochondrial membrane to continue cardiolipin synthesis. Fourth, magnesium-dependent phosphatidate cytidylyltransferase catalyzes the conversion of PA into CDP-diacylglycerol. Fifth, CDP-diacylglycerol--glycerol-3-phosphate 3-phosphatidyltransferase synthesizes phosphatidylglycerophosphate (PGP). Sixth, phosphatidylglycerophosphatase and protein-tyrosine phosphatase dephosphorylates PGP to form phosphatidylglycerol (PG). Last, cardiolipin synthase catalyzes the synthesis of cardiolipin by transferring a phosphatidyl group from a second CDP-diacylglycerol to PG. It requires a divalent metal cation cofactor.

Proteins
Phosphatidate cytidylyltransferase (Cds2, G3V8W2); Phosphatidylglycerophosphatase and protein-tyrosine phosphatase 1 (Ptpmt1, G3V7B6); CDP-diacylglycerol--glycerol-3-phosphate 3-phosphatidyltransferase (Pgs1, D4A5W8); Cardiolipin synthase (CMP-forming) (Crls1, Q5U2V5); Glycerol-3-phosphate dehydrogenase [NAD(+)] (Gpd1l, D3ZAP9); Glycerol-3-phosphate acyltransferase 2, mitochondrial (Gpat2, D3ZI76); 1-acylglycerol-3-phosphate O-acyltransferase 1

Metabolites
CDP-DG(16:1(9Z)/18:2(9Z,12Z)); CDP-DG(18:2(9Z,12Z)/22:5(7Z,10Z,13Z,16Z,19Z)); CL(16:1(9Z)/18:2(9Z,12Z)/18:2(9Z,12Z)/22:5(7Z,10Z,13Z,16Z,19Z)); Coenzyme A; Cytidine monophosphate; Cytidine triphosphate; Dihydroxyacetone phosphate; Glycerol 3-phosphate; Hydrogen Ion; LPA(16:1(9Z)/0:0); Linoleoyl-CoA; NAD; NADH; PA(16:1(9Z)/18:2(9Z,12Z)); PG(16:1(9Z)/18:2(9Z,12Z)); PGP(16:1(9Z)/18:2(9Z,12Z)); Palmitoleyl-CoA; Phosphate; Pyrophosphate; Water

Steps
1. NADH + Dihydroxyacetone phosphate + Hydrogen Ion => NAD + Glycerol 3-phosphate; enzyme: Glycerol-3-phosphate dehydrogenase [NAD(+)], cytoplasmic (Gpd1l)
2. Palmitoleyl-CoA + Glycerol 3-phosphate => Coenzyme A + LPA(16:1(9Z)/0:0); enzyme: Glycerol-3-phosphate acyltransferase 2, mitochondrial (Gpat2)
3. Linoleoyl-CoA + LPA(16:1(9Z)/0:0) => Coenzyme A + PA(16:1(9Z)/18:2(9Z,12Z)); enzyme: 1-acylglycerol-3-phosphate O-acyltransferase 1
4. Transport: PA(16:1(9Z)/18:2(9Z,12Z)) [Mitochondrial Outer Membrane] => PA(16:1(9Z)/18:2(9Z,12Z)) [Mitochondrial Inner Membrane]
5. PA(16:1(9Z)/18:2(9Z,12Z)) + Cytidine triphosphate => Pyrophosphate + CDP-DG(16:1(9Z)/18:2(9Z,12Z)); enzyme: Phosphatidate cytidylyltransferase (Cds2); EC 2.7.7.41
6. CDP-DG(16:1(9Z)/18:2(9Z,12Z)) + Glycerol 3-phosphate => Cytidine monophosphate + PGP(16:1(9Z)/18:2(9Z,12Z)); enzyme: CDP-diacylglycerol--glycerol-3-phosphate 3-phosphatidyltransferase (Pgs1); EC 2.7.8.5
7. Water + PGP(16:1(9Z)/18:2(9Z,12Z)) => PG(16:1(9Z)/18:2(9Z,12Z)) + Phosphate; enzyme: Phosphatidylglycerophosphatase and protein-tyrosine phosphatase 1 (Ptpmt1)
8. PG(16:1(9Z)/18:2(9Z,12Z)) + CDP-DG(18:2(9Z,12Z)/22:5(7Z,10Z,13Z,16Z,19Z)) => Cytidine monophosphate + CL(16:1(9Z)/18:2(9Z,12Z)/18:2(9Z,12Z)/22:5(7Z,10Z,13Z,16Z,19Z)); enzyme: Cardiolipin synthase (CMP-forming) (Crls1)

Linked pathways
Glycolysis via Dihydroxyacetone phosphate